Pathway: Taurine and hypotaurine metabolism - Pseudomonas syringae pv. tagetis
KEGG pathway psyi00430
Organism: Pseudomonas syringae pv. tagetis (Prokaryotes > Bacteria > other Gammaproteobacteria > Pseudomonas)
Genes are placed on KEGG's reference pathway by orthology. The organism may not use every step.
Class: Metabolism > Metabolism of other amino acids

Phosphate acetyltransferase-acetate kinase pathway, acetyl-CoA => acetate (module M00579, complete in this genome)
(1) Acetyl-CoA <=> Acetyl phosphate. Acetyl-CoA + Orthophosphate <=> CoA + Acetyl phosphate (R00230, EC 2.3.1.8). Catalysed by phosphate acetyltransferase: pta (MME58_04975).
(2) Acetyl phosphate <=> Acetate. ATP + Acetate <=> ADP + Acetyl phosphate (R00315, EC 2.7.2.1). Catalysed by acetate kinase: MME58_19120.

Further reactions
* L-Glutamate => 2-Oxoglutarate. L-Glutamate + NAD+ + H2O <=> 2-Oxoglutarate + Ammonia + NADH + H+ (R00243, EC 1.4.1.2). Catalysed by glutamate dehydrogenase: MME58_08385.
* Taurine => 5-L-Glutamyl-taurine. (5-L-Glutamyl)-peptide + Taurine <=> Peptide + 5-L-Glutamyl-taurine (R01687, EC 2.3.2.2). Catalysed by gamma-glutamyltranspeptidase / glutathione hydrolase: ggt (MME58_03130), MME58_13975.

Modules complete in this genome
* Phosphate acetyltransferase-acetate kinase pathway, acetyl-CoA => acetate (M00579)
